Model Exported from COBRA Toolbox (emilpaulitz/PCM): MetaCyc:traumatin and (Z)-3-hexen-1-yl acetate biosynthesis
Organism: an organism or community that the file does not name
3 reactions and 3 genes.

- O2, oxygen [chloroplast] + [FA0101] FA 18:3(9Z,12Z,15Z) [chloroplastMembrane] + 0.381259 prot_G00406 [chloroplast] → [FA0200] FA 18:3;O2 [(9Z,11E,15Z)-(13S)-Hydroperoxyoctadeca-9,11,15-trienoate] [chloroplastMembrane]. 13-lipoperoxidase (EC 1.13.11.12), encoded by ATSah_0_1G59950. Rhea 34495, 34496; KEGG R07869; MetaNetX MNXR111452.
- O2, oxygen [chloroplast] + [FA0101] FA 18:3(9Z,12Z,15Z) [chloroplastMembrane] + 0.382153 prot_G00068 [chloroplast] → [FA0200] FA 18:3;O2 [(9Z,11E,15Z)-(13S)-Hydroperoxyoctadeca-9,11,15-trienoate] [chloroplastMembrane]. 13-lipoperoxidase (EC 1.13.11.12), encoded by ATSah_0_1G64650. Rhea 34495, 34496; KEGG R07869; MetaNetX MNXR111452.
- O2, oxygen [chloroplast] + [FA0101] FA 18:3(9Z,12Z,15Z) [chloroplastMembrane] + 0.372018 prot_G00843 [chloroplast] → [FA0200] FA 18:3;O2 [(9Z,11E,15Z)-(13S)-Hydroperoxyoctadeca-9,11,15-trienoate] [chloroplastMembrane]. 13-lipoperoxidase (EC 1.13.11.12), encoded by ATSah_0_3G40960. Rhea 34495, 34496; KEGG R07869; MetaNetX MNXR111452.